# Ribosome biogenesis in eukaryotes - Aeromonas hydrophila J-1
KEGG pathway ahj03008
Organism: Aeromonas hydrophila J-1 (Prokaryotes > Bacteria > other Gammaproteobacteria > Aeromonas)
Genes are placed on KEGG's reference pathway by orthology. The organism may not use every step.
Class: Genetic Information Processing > Translation

## Genes
- rnc (V469_19050): ribonuclease III [K03685; EC 3.1.26.3]
- V469_04185: oligoribonuclease [K13288; EC 3.1.-.-]
- V469_10155: kinase [K07178; EC 2.7.11.1]
